Ubiquinone synthesis in Homo sapiens (part 2 of 2)
Subsystem of Male whole body metabolic reconstruction, Harvetta. (Digital-Metabolic-Twin-Centre/gpuGEM), a genome-scale metabolic model of Homo sapiens. It holds 316 reactions and 4 genes.

158. Methyltransferase Coq3 (Breast_COQ3m)
   S-Adenosylmethionine + "2-Decaprenyl-5-Hydroxy-6-Methoxy-3-Methyl-1,4-Benzoquinone" -> Hydrogen Ion + S-Adenosylhomocysteine + Ubiquinone-1  (mitochondrion)
   Genes: COQ3

159. 4-Hydroxycinnamate Formation (Cervix_T4HCINNMFM), EC 4.2.1.-
   Hydroxyphenyllactic acid -> Water + 4-Hydroxycinnamic acid  (mitochondrion)

160. P-Coumaroyl Coenzyme A Formation (Cervix_COUCOAFm), EC 6.2.1.12
   Coenzyme A + Adenosine triphosphate + 4-Hydroxycinnamic acid -> P-Coumaroyl Coenzyme A + Adenosine monophosphate + Pyrophosphate  (mitochondrion)

161. 4-Hydroxybenzoyl Coenzyme A Formation (Cervix_4HBZCOAFm)
   Water + NAD + Coenzyme A + P-Coumaroyl Coenzyme A -> Hydrogen Ion + NADH + 4-hydroxybenzoyl-CoA + Acetyl-CoA  (mitochondrion)

162. 4-Hydroxybenzoate Formation (Cervix_4HBZFm), EC 3.1.2.23
   Water + 4-hydroxybenzoyl-CoA -> Hydrogen Ion + Coenzyme A + 4-Hydroxybenzoic acid  (mitochondrion)

163. Hydroxybenzoate Decaprenyltransferase (Cervix_HBZOPT10m), EC 2.5.1.39
   4-Hydroxybenzoic acid + All Trans Decaprenyl Diphosphate -> 3-Decaprenyl-4-Hydroxybenzoate + Pyrophosphate  (mitochondrion)
   Genes: COQ2

164. Hydroxylation of 3-Decaprenyl-4-Hydroxybenzoate (NADH) (Cervix_3DPHBH1)
   Oxygen + Hydrogen Ion + NADH + 3-Decaprenyl-4-Hydroxybenzoate -> Water + NAD + "3,4-dihydroxy-5-all-trans-decaprenylbenzoate"  (mitochondrion)

165. Dihydroxydecaprenylbenzoate Methyltransferase (Cervix_DHDPBMTm)
   "3,4-dihydroxy-5-all-trans-decaprenylbenzoate" + S-Adenosylmethionine -> Hydrogen Ion + S-Adenosylhomocysteine + 3-methoxy-4-hydroxy-5-all-trans-decaprenylbenzoate  (mitochondrion)
   Genes: COQ3

166. 3-Decaprenyl-4-Hydroxy-5-Methoxybenzoate Decarboxylation (Cervix_DPHMBDCm), EC 4.1.1.-
   Hydrogen Ion + 3-methoxy-4-hydroxy-5-all-trans-decaprenylbenzoate -> Carbon dioxide + 2-Decaprenyl-6-methoxyphenol  (mitochondrion)

167. Ubiquinone Biosynthesis Monooxgenase Coq6 (Cervix_COQ6m)
   Oxygen + 2-Decaprenyl-6-methoxyphenol -> Water + "2-Decaprenyl-6-methoxy-1,4-benzoquinone"  (mitochondrion)
   Genes: COQ6 or COQ6

168. Ubiquinone Biosynthesis Methyltransferase Coq5 (Cervix_COQ5m)
   S-Adenosylmethionine + "2-Decaprenyl-6-methoxy-1,4-benzoquinone" -> Hydrogen Ion + S-Adenosylhomocysteine + "2-Decaprenyl-6-methoxy-3-methyl-1,4-benzoquinone"  (mitochondrion)

169. Ubiquinone Biosynthesis Coq7 (Cervix_COQ7m)
   Oxygen + Hydrogen Ion + NADPH + "2-Decaprenyl-6-methoxy-3-methyl-1,4-benzoquinone" -> Water + NADP + "2-Decaprenyl-5-Hydroxy-6-Methoxy-3-Methyl-1,4-Benzoquinone"  (mitochondrion)
   Genes: COQ7

170. Methyltransferase Coq3 (Cervix_COQ3m)
   S-Adenosylmethionine + "2-Decaprenyl-5-Hydroxy-6-Methoxy-3-Methyl-1,4-Benzoquinone" -> Hydrogen Ion + S-Adenosylhomocysteine + Ubiquinone-1  (mitochondrion)
   Genes: COQ3

171. Hydroxylation of 3-Decaprenyl-4-Hydroxybenzoate (NADPH) (Cervix_3DPHBH2)
   Oxygen + Hydrogen Ion + NADPH + 3-Decaprenyl-4-Hydroxybenzoate -> Water + NADP + "3,4-dihydroxy-5-all-trans-decaprenylbenzoate"  (mitochondrion)

172. 4-Hydroxycinnamate Formation (Bcells_T4HCINNMFM), EC 4.2.1.-
   Hydroxyphenyllactic acid -> Water + 4-Hydroxycinnamic acid  (mitochondrion)

173. P-Coumaroyl Coenzyme A Formation (Bcells_COUCOAFm), EC 6.2.1.12
   Coenzyme A + Adenosine triphosphate + 4-Hydroxycinnamic acid -> P-Coumaroyl Coenzyme A + Adenosine monophosphate + Pyrophosphate  (mitochondrion)

174. 4-Hydroxybenzoyl Coenzyme A Formation (Bcells_4HBZCOAFm)
   Water + NAD + Coenzyme A + P-Coumaroyl Coenzyme A -> Hydrogen Ion + NADH + 4-hydroxybenzoyl-CoA + Acetyl-CoA  (mitochondrion)

175. 4-Hydroxybenzoate Formation (Bcells_4HBZFm), EC 3.1.2.23
   Water + 4-hydroxybenzoyl-CoA -> Hydrogen Ion + Coenzyme A + 4-Hydroxybenzoic acid  (mitochondrion)

176. Hydroxybenzoate Decaprenyltransferase (Bcells_HBZOPT10m), EC 2.5.1.39
   4-Hydroxybenzoic acid + All Trans Decaprenyl Diphosphate -> 3-Decaprenyl-4-Hydroxybenzoate + Pyrophosphate  (mitochondrion)
   Genes: COQ2

177. Hydroxylation of 3-Decaprenyl-4-Hydroxybenzoate (NADH) (Bcells_3DPHBH1)
   Oxygen + Hydrogen Ion + NADH + 3-Decaprenyl-4-Hydroxybenzoate -> Water + NAD + "3,4-dihydroxy-5-all-trans-decaprenylbenzoate"  (mitochondrion)

178. Dihydroxydecaprenylbenzoate Methyltransferase (Bcells_DHDPBMTm)
   "3,4-dihydroxy-5-all-trans-decaprenylbenzoate" + S-Adenosylmethionine -> Hydrogen Ion + S-Adenosylhomocysteine + 3-methoxy-4-hydroxy-5-all-trans-decaprenylbenzoate  (mitochondrion)
   Genes: COQ3

179. 3-Decaprenyl-4-Hydroxy-5-Methoxybenzoate Decarboxylation (Bcells_DPHMBDCm), EC 4.1.1.-
   Hydrogen Ion + 3-methoxy-4-hydroxy-5-all-trans-decaprenylbenzoate -> Carbon dioxide + 2-Decaprenyl-6-methoxyphenol  (mitochondrion)

180. Ubiquinone Biosynthesis Monooxgenase Coq6 (Bcells_COQ6m)
   Oxygen + 2-Decaprenyl-6-methoxyphenol -> Water + "2-Decaprenyl-6-methoxy-1,4-benzoquinone"  (mitochondrion)
   Genes: COQ6 or COQ6

181. Ubiquinone Biosynthesis Methyltransferase Coq5 (Bcells_COQ5m)
   S-Adenosylmethionine + "2-Decaprenyl-6-methoxy-1,4-benzoquinone" -> Hydrogen Ion + S-Adenosylhomocysteine + "2-Decaprenyl-6-methoxy-3-methyl-1,4-benzoquinone"  (mitochondrion)

182. Ubiquinone Biosynthesis Coq7 (Bcells_COQ7m)
   Oxygen + Hydrogen Ion + NADPH + "2-Decaprenyl-6-methoxy-3-methyl-1,4-benzoquinone" -> Water + NADP + "2-Decaprenyl-5-Hydroxy-6-Methoxy-3-Methyl-1,4-Benzoquinone"  (mitochondrion)
   Genes: COQ7

183. Methyltransferase Coq3 (Bcells_COQ3m)
   S-Adenosylmethionine + "2-Decaprenyl-5-Hydroxy-6-Methoxy-3-Methyl-1,4-Benzoquinone" -> Hydrogen Ion + S-Adenosylhomocysteine + Ubiquinone-1  (mitochondrion)
   Genes: COQ3

184. Hydroxylation of 3-Decaprenyl-4-Hydroxybenzoate (NADPH) (Bcells_3DPHBH2)
   Oxygen + Hydrogen Ion + NADPH + 3-Decaprenyl-4-Hydroxybenzoate -> Water + NADP + "3,4-dihydroxy-5-all-trans-decaprenylbenzoate"  (mitochondrion)

185. 4-Hydroxycinnamate Formation (Nkcells_T4HCINNMFM), EC 4.2.1.-
   Hydroxyphenyllactic acid -> Water + 4-Hydroxycinnamic acid  (mitochondrion)

186. P-Coumaroyl Coenzyme A Formation (Nkcells_COUCOAFm), EC 6.2.1.12
   Coenzyme A + Adenosine triphosphate + 4-Hydroxycinnamic acid -> P-Coumaroyl Coenzyme A + Adenosine monophosphate + Pyrophosphate  (mitochondrion)

187. 4-Hydroxybenzoyl Coenzyme A Formation (Nkcells_4HBZCOAFm)
   Water + NAD + Coenzyme A + P-Coumaroyl Coenzyme A -> Hydrogen Ion + NADH + 4-hydroxybenzoyl-CoA + Acetyl-CoA  (mitochondrion)

188. 4-Hydroxybenzoate Formation (Nkcells_4HBZFm), EC 3.1.2.23
   Water + 4-hydroxybenzoyl-CoA -> Hydrogen Ion + Coenzyme A + 4-Hydroxybenzoic acid  (mitochondrion)

189. Hydroxybenzoate Decaprenyltransferase (Nkcells_HBZOPT10m), EC 2.5.1.39
   4-Hydroxybenzoic acid + All Trans Decaprenyl Diphosphate -> 3-Decaprenyl-4-Hydroxybenzoate + Pyrophosphate  (mitochondrion)
   Genes: COQ2

190. Hydroxylation of 3-Decaprenyl-4-Hydroxybenzoate (NADH) (Nkcells_3DPHBH1)
   Oxygen + Hydrogen Ion + NADH + 3-Decaprenyl-4-Hydroxybenzoate -> Water + NAD + "3,4-dihydroxy-5-all-trans-decaprenylbenzoate"  (mitochondrion)

191. Dihydroxydecaprenylbenzoate Methyltransferase (Nkcells_DHDPBMTm)
   "3,4-dihydroxy-5-all-trans-decaprenylbenzoate" + S-Adenosylmethionine -> Hydrogen Ion + S-Adenosylhomocysteine + 3-methoxy-4-hydroxy-5-all-trans-decaprenylbenzoate  (mitochondrion)
   Genes: COQ3

192. 3-Decaprenyl-4-Hydroxy-5-Methoxybenzoate Decarboxylation (Nkcells_DPHMBDCm), EC 4.1.1.-
   Hydrogen Ion + 3-methoxy-4-hydroxy-5-all-trans-decaprenylbenzoate -> Carbon dioxide + 2-Decaprenyl-6-methoxyphenol  (mitochondrion)

193. Ubiquinone Biosynthesis Monooxgenase Coq6 (Nkcells_COQ6m)
   Oxygen + 2-Decaprenyl-6-methoxyphenol -> Water + "2-Decaprenyl-6-methoxy-1,4-benzoquinone"  (mitochondrion)
   Genes: COQ6 or COQ6

194. Ubiquinone Biosynthesis Methyltransferase Coq5 (Nkcells_COQ5m)
   S-Adenosylmethionine + "2-Decaprenyl-6-methoxy-1,4-benzoquinone" -> Hydrogen Ion + S-Adenosylhomocysteine + "2-Decaprenyl-6-methoxy-3-methyl-1,4-benzoquinone"  (mitochondrion)

195. Ubiquinone Biosynthesis Coq7 (Nkcells_COQ7m)
   Oxygen + Hydrogen Ion + NADPH + "2-Decaprenyl-6-methoxy-3-methyl-1,4-benzoquinone" -> Water + NADP + "2-Decaprenyl-5-Hydroxy-6-Methoxy-3-Methyl-1,4-Benzoquinone"  (mitochondrion)
   Genes: COQ7

196. Methyltransferase Coq3 (Nkcells_COQ3m)
   S-Adenosylmethionine + "2-Decaprenyl-5-Hydroxy-6-Methoxy-3-Methyl-1,4-Benzoquinone" -> Hydrogen Ion + S-Adenosylhomocysteine + Ubiquinone-1  (mitochondrion)
   Genes: COQ3

197. 4-Hydroxycinnamate Formation (Scord_T4HCINNMFM), EC 4.2.1.-
   Hydroxyphenyllactic acid -> Water + 4-Hydroxycinnamic acid  (mitochondrion)

198. P-Coumaroyl Coenzyme A Formation (Scord_COUCOAFm), EC 6.2.1.12
   Coenzyme A + Adenosine triphosphate + 4-Hydroxycinnamic acid -> P-Coumaroyl Coenzyme A + Adenosine monophosphate + Pyrophosphate  (mitochondrion)

199. 4-Hydroxybenzoyl Coenzyme A Formation (Scord_4HBZCOAFm)
   Water + NAD + Coenzyme A + P-Coumaroyl Coenzyme A -> Hydrogen Ion + NADH + 4-hydroxybenzoyl-CoA + Acetyl-CoA  (mitochondrion)

200. 4-Hydroxybenzoate Formation (Scord_4HBZFm), EC 3.1.2.23
   Water + 4-hydroxybenzoyl-CoA -> Hydrogen Ion + Coenzyme A + 4-Hydroxybenzoic acid  (mitochondrion)

201. Hydroxybenzoate Decaprenyltransferase (Scord_HBZOPT10m), EC 2.5.1.39
   4-Hydroxybenzoic acid + All Trans Decaprenyl Diphosphate -> 3-Decaprenyl-4-Hydroxybenzoate + Pyrophosphate  (mitochondrion)
   Genes: COQ2

202. Hydroxylation of 3-Decaprenyl-4-Hydroxybenzoate (NADH) (Scord_3DPHBH1)
   Oxygen + Hydrogen Ion + NADH + 3-Decaprenyl-4-Hydroxybenzoate -> Water + NAD + "3,4-dihydroxy-5-all-trans-decaprenylbenzoate"  (mitochondrion)

203. Dihydroxydecaprenylbenzoate Methyltransferase (Scord_DHDPBMTm)
   "3,4-dihydroxy-5-all-trans-decaprenylbenzoate" + S-Adenosylmethionine -> Hydrogen Ion + S-Adenosylhomocysteine + 3-methoxy-4-hydroxy-5-all-trans-decaprenylbenzoate  (mitochondrion)
   Genes: COQ3

204. 3-Decaprenyl-4-Hydroxy-5-Methoxybenzoate Decarboxylation (Scord_DPHMBDCm), EC 4.1.1.-
   Hydrogen Ion + 3-methoxy-4-hydroxy-5-all-trans-decaprenylbenzoate -> Carbon dioxide + 2-Decaprenyl-6-methoxyphenol  (mitochondrion)

205. Ubiquinone Biosynthesis Monooxgenase Coq6 (Scord_COQ6m)
   Oxygen + 2-Decaprenyl-6-methoxyphenol -> Water + "2-Decaprenyl-6-methoxy-1,4-benzoquinone"  (mitochondrion)
   Genes: COQ6 or COQ6

206. Ubiquinone Biosynthesis Methyltransferase Coq5 (Scord_COQ5m)
   S-Adenosylmethionine + "2-Decaprenyl-6-methoxy-1,4-benzoquinone" -> Hydrogen Ion + S-Adenosylhomocysteine + "2-Decaprenyl-6-methoxy-3-methyl-1,4-benzoquinone"  (mitochondrion)

207. Ubiquinone Biosynthesis Coq7 (Scord_COQ7m)
   Oxygen + Hydrogen Ion + NADPH + "2-Decaprenyl-6-methoxy-3-methyl-1,4-benzoquinone" -> Water + NADP + "2-Decaprenyl-5-Hydroxy-6-Methoxy-3-Methyl-1,4-Benzoquinone"  (mitochondrion)
   Genes: COQ7

208. Methyltransferase Coq3 (Scord_COQ3m)
   S-Adenosylmethionine + "2-Decaprenyl-5-Hydroxy-6-Methoxy-3-Methyl-1,4-Benzoquinone" -> Hydrogen Ion + S-Adenosylhomocysteine + Ubiquinone-1  (mitochondrion)
   Genes: COQ3

209. 4-Hydroxycinnamate Formation (Urinarybladder_T4HCINNMFM), EC 4.2.1.-
   Hydroxyphenyllactic acid -> Water + 4-Hydroxycinnamic acid  (mitochondrion)

210. P-Coumaroyl Coenzyme A Formation (Urinarybladder_COUCOAFm), EC 6.2.1.12
   Coenzyme A + Adenosine triphosphate + 4-Hydroxycinnamic acid -> Adenosine monophosphate + Pyrophosphate + P-Coumaroyl Coenzyme A  (mitochondrion)

211. 4-Hydroxybenzoyl Coenzyme A Formation (Urinarybladder_4HBZCOAFm)
   Water + NAD + Coenzyme A + P-Coumaroyl Coenzyme A -> Hydrogen Ion + NADH + Acetyl-CoA + 4-hydroxybenzoyl-CoA  (mitochondrion)

212. 4-Hydroxybenzoate Formation (Urinarybladder_4HBZFm), EC 3.1.2.23
   Water + 4-hydroxybenzoyl-CoA -> Hydrogen Ion + Coenzyme A + 4-Hydroxybenzoic acid  (mitochondrion)

213. Hydroxybenzoate Decaprenyltransferase (Urinarybladder_HBZOPT10m), EC 2.5.1.39
   4-Hydroxybenzoic acid + All Trans Decaprenyl Diphosphate -> 3-Decaprenyl-4-Hydroxybenzoate + Pyrophosphate  (mitochondrion)
   Genes: COQ2

214. Hydroxylation of 3-Decaprenyl-4-Hydroxybenzoate (NADH) (Urinarybladder_3DPHBH1)
   Oxygen + Hydrogen Ion + NADH + 3-Decaprenyl-4-Hydroxybenzoate -> Water + NAD + "3,4-dihydroxy-5-all-trans-decaprenylbenzoate"  (mitochondrion)

215. Dihydroxydecaprenylbenzoate Methyltransferase (Urinarybladder_DHDPBMTm)
   "3,4-dihydroxy-5-all-trans-decaprenylbenzoate" + S-Adenosylmethionine -> Hydrogen Ion + S-Adenosylhomocysteine + 3-methoxy-4-hydroxy-5-all-trans-decaprenylbenzoate  (mitochondrion)
   Genes: COQ3

216. 3-Decaprenyl-4-Hydroxy-5-Methoxybenzoate Decarboxylation (Urinarybladder_DPHMBDCm), EC 4.1.1.-
   Hydrogen Ion + 3-methoxy-4-hydroxy-5-all-trans-decaprenylbenzoate -> Carbon dioxide + 2-Decaprenyl-6-methoxyphenol  (mitochondrion)

217. Ubiquinone Biosynthesis Monooxgenase Coq6 (Urinarybladder_COQ6m)
   Oxygen + 2-Decaprenyl-6-methoxyphenol -> Water + "2-Decaprenyl-6-methoxy-1,4-benzoquinone"  (mitochondrion)
   Genes: COQ6 or COQ6

218. Ubiquinone Biosynthesis Methyltransferase Coq5 (Urinarybladder_COQ5m)
   S-Adenosylmethionine + "2-Decaprenyl-6-methoxy-1,4-benzoquinone" -> Hydrogen Ion + S-Adenosylhomocysteine + "2-Decaprenyl-6-methoxy-3-methyl-1,4-benzoquinone"  (mitochondrion)

219. Ubiquinone Biosynthesis Coq7 (Urinarybladder_COQ7m)
   Oxygen + Hydrogen Ion + NADPH + "2-Decaprenyl-6-methoxy-3-methyl-1,4-benzoquinone" -> Water + NADP + "2-Decaprenyl-5-Hydroxy-6-Methoxy-3-Methyl-1,4-Benzoquinone"  (mitochondrion)
   Genes: COQ7

220. Methyltransferase Coq3 (Urinarybladder_COQ3m)
   S-Adenosylmethionine + "2-Decaprenyl-5-Hydroxy-6-Methoxy-3-Methyl-1,4-Benzoquinone" -> Hydrogen Ion + S-Adenosylhomocysteine + Ubiquinone-1  (mitochondrion)
   Genes: COQ3

221. 4-Hydroxycinnamate Formation (Stomach_T4HCINNMFM), EC 4.2.1.-
   Hydroxyphenyllactic acid -> Water + 4-Hydroxycinnamic acid  (mitochondrion)

222. 3- (4-Hydroxyphenyl-)Lactate Formation (Colon_34HPLFM), EC 1.1.1.222, 1.1.1.237
   Hydrogen Ion + NADH + 4-Hydroxyphenylpyruvic acid -> NAD + Hydroxyphenyllactic acid  (mitochondrion)

223. 4-Hydroxycinnamate Formation (Colon_T4HCINNMFM), EC 4.2.1.-
   Hydroxyphenyllactic acid -> Water + 4-Hydroxycinnamic acid  (mitochondrion)

224. P-Coumaroyl Coenzyme A Formation (Colon_COUCOAFm), EC 6.2.1.12
   Coenzyme A + Adenosine triphosphate + 4-Hydroxycinnamic acid -> P-Coumaroyl Coenzyme A + Adenosine monophosphate + Pyrophosphate  (mitochondrion)

225. 4-Hydroxybenzoyl Coenzyme A Formation (Colon_4HBZCOAFm)
   Water + NAD + Coenzyme A + P-Coumaroyl Coenzyme A -> Hydrogen Ion + NADH + 4-hydroxybenzoyl-CoA + Acetyl-CoA  (mitochondrion)

226. 4-Hydroxybenzoate Formation (Colon_4HBZFm), EC 3.1.2.23
   Water + 4-hydroxybenzoyl-CoA -> Hydrogen Ion + Coenzyme A + 4-Hydroxybenzoic acid  (mitochondrion)

227. Hydroxybenzoate Decaprenyltransferase (Colon_HBZOPT10m), EC 2.5.1.39
   4-Hydroxybenzoic acid + All Trans Decaprenyl Diphosphate -> 3-Decaprenyl-4-Hydroxybenzoate + Pyrophosphate  (mitochondrion)
   Genes: COQ2

228. Hydroxylation of 3-Decaprenyl-4-Hydroxybenzoate (NADPH) (Colon_3DPHBH2)
   Oxygen + Hydrogen Ion + NADPH + 3-Decaprenyl-4-Hydroxybenzoate -> Water + NADP + "3,4-dihydroxy-5-all-trans-decaprenylbenzoate"  (mitochondrion)

229. Dihydroxydecaprenylbenzoate Methyltransferase (Colon_DHDPBMTm)
   "3,4-dihydroxy-5-all-trans-decaprenylbenzoate" + S-Adenosylmethionine -> Hydrogen Ion + S-Adenosylhomocysteine + 3-methoxy-4-hydroxy-5-all-trans-decaprenylbenzoate  (mitochondrion)
   Genes: COQ3

230. 3-Decaprenyl-4-Hydroxy-5-Methoxybenzoate Decarboxylation (Colon_DPHMBDCm), EC 4.1.1.-
   Hydrogen Ion + 3-methoxy-4-hydroxy-5-all-trans-decaprenylbenzoate -> Carbon dioxide + 2-Decaprenyl-6-methoxyphenol  (mitochondrion)

231. Ubiquinone Biosynthesis Monooxgenase Coq6 (Colon_COQ6m)
   Oxygen + 2-Decaprenyl-6-methoxyphenol -> Water + "2-Decaprenyl-6-methoxy-1,4-benzoquinone"  (mitochondrion)
   Genes: COQ6 or COQ6

232. Ubiquinone Biosynthesis Methyltransferase Coq5 (Colon_COQ5m)
   S-Adenosylmethionine + "2-Decaprenyl-6-methoxy-1,4-benzoquinone" -> Hydrogen Ion + S-Adenosylhomocysteine + "2-Decaprenyl-6-methoxy-3-methyl-1,4-benzoquinone"  (mitochondrion)

233. Ubiquinone Biosynthesis Coq7 (Colon_COQ7m)
   Oxygen + Hydrogen Ion + NADPH + "2-Decaprenyl-6-methoxy-3-methyl-1,4-benzoquinone" -> Water + NADP + "2-Decaprenyl-5-Hydroxy-6-Methoxy-3-Methyl-1,4-Benzoquinone"  (mitochondrion)
   Genes: COQ7

234. Methyltransferase Coq3 (Colon_COQ3m)
   S-Adenosylmethionine + "2-Decaprenyl-5-Hydroxy-6-Methoxy-3-Methyl-1,4-Benzoquinone" -> Hydrogen Ion + S-Adenosylhomocysteine + Ubiquinone-1  (mitochondrion)
   Genes: COQ3

235. 3- (4-Hydroxyphenyl-)Lactate Formation (Liver_34HPLFM), EC 1.1.1.222, 1.1.1.237
   Hydrogen Ion + NADH + 4-Hydroxyphenylpyruvic acid -> NAD + Hydroxyphenyllactic acid  (mitochondrion)

236. 4-Hydroxycinnamate Formation (Liver_T4HCINNMFM), EC 4.2.1.-
   Hydroxyphenyllactic acid -> Water + 4-Hydroxycinnamic acid  (mitochondrion)

237. P-Coumaroyl Coenzyme A Formation (Liver_COUCOAFm), EC 6.2.1.12
   Coenzyme A + Adenosine triphosphate + 4-Hydroxycinnamic acid -> P-Coumaroyl Coenzyme A + Adenosine monophosphate + Pyrophosphate  (mitochondrion)

238. 4-Hydroxybenzoyl Coenzyme A Formation (Liver_4HBZCOAFm)
   Water + NAD + Coenzyme A + P-Coumaroyl Coenzyme A -> Hydrogen Ion + NADH + 4-hydroxybenzoyl-CoA + Acetyl-CoA  (mitochondrion)

239. 4-Hydroxybenzoate Formation (Liver_4HBZFm), EC 3.1.2.23
   Water + 4-hydroxybenzoyl-CoA -> Hydrogen Ion + Coenzyme A + 4-Hydroxybenzoic acid  (mitochondrion)

240. Hydroxybenzoate Decaprenyltransferase (Liver_HBZOPT10m), EC 2.5.1.39
   4-Hydroxybenzoic acid + All Trans Decaprenyl Diphosphate -> 3-Decaprenyl-4-Hydroxybenzoate + Pyrophosphate  (mitochondrion)
   Genes: COQ2

241. Hydroxylation of 3-Decaprenyl-4-Hydroxybenzoate (NADH) (Liver_3DPHBH1)
   Oxygen + Hydrogen Ion + NADH + 3-Decaprenyl-4-Hydroxybenzoate -> Water + NAD + "3,4-dihydroxy-5-all-trans-decaprenylbenzoate"  (mitochondrion)

242. Dihydroxydecaprenylbenzoate Methyltransferase (Liver_DHDPBMTm)
   "3,4-dihydroxy-5-all-trans-decaprenylbenzoate" + S-Adenosylmethionine -> Hydrogen Ion + S-Adenosylhomocysteine + 3-methoxy-4-hydroxy-5-all-trans-decaprenylbenzoate  (mitochondrion)
   Genes: COQ3

243. 3-Decaprenyl-4-Hydroxy-5-Methoxybenzoate Decarboxylation (Liver_DPHMBDCm), EC 4.1.1.-
   Hydrogen Ion + 3-methoxy-4-hydroxy-5-all-trans-decaprenylbenzoate -> Carbon dioxide + 2-Decaprenyl-6-methoxyphenol  (mitochondrion)

244. Ubiquinone Biosynthesis Monooxgenase Coq6 (Liver_COQ6m)
   Oxygen + 2-Decaprenyl-6-methoxyphenol -> Water + "2-Decaprenyl-6-methoxy-1,4-benzoquinone"  (mitochondrion)
   Genes: COQ6 or COQ6

245. Ubiquinone Biosynthesis Methyltransferase Coq5 (Liver_COQ5m)
   S-Adenosylmethionine + "2-Decaprenyl-6-methoxy-1,4-benzoquinone" -> Hydrogen Ion + S-Adenosylhomocysteine + "2-Decaprenyl-6-methoxy-3-methyl-1,4-benzoquinone"  (mitochondrion)

246. Ubiquinone Biosynthesis Coq7 (Liver_COQ7m)
   Oxygen + Hydrogen Ion + NADPH + "2-Decaprenyl-6-methoxy-3-methyl-1,4-benzoquinone" -> Water + NADP + "2-Decaprenyl-5-Hydroxy-6-Methoxy-3-Methyl-1,4-Benzoquinone"  (mitochondrion)
   Genes: COQ7

247. Methyltransferase Coq3 (Liver_COQ3m)
   S-Adenosylmethionine + "2-Decaprenyl-5-Hydroxy-6-Methoxy-3-Methyl-1,4-Benzoquinone" -> Hydrogen Ion + S-Adenosylhomocysteine + Ubiquinone-1  (mitochondrion)
   Genes: COQ3

248. Hydroxylation of 3-Decaprenyl-4-Hydroxybenzoate (NADPH) (Spleen_3DPHBH2)
   Oxygen + Hydrogen Ion + NADPH + 3-Decaprenyl-4-Hydroxybenzoate -> Water + NADP + "3,4-dihydroxy-5-all-trans-decaprenylbenzoate"  (mitochondrion)

249. Dihydroxydecaprenylbenzoate Methyltransferase (Spleen_DHDPBMTm)
   "3,4-dihydroxy-5-all-trans-decaprenylbenzoate" + S-Adenosylmethionine -> Hydrogen Ion + S-Adenosylhomocysteine + 3-methoxy-4-hydroxy-5-all-trans-decaprenylbenzoate  (mitochondrion)
   Genes: COQ3

250. 3-Decaprenyl-4-Hydroxy-5-Methoxybenzoate Decarboxylation (Spleen_DPHMBDCm), EC 4.1.1.-
   Hydrogen Ion + 3-methoxy-4-hydroxy-5-all-trans-decaprenylbenzoate -> Carbon dioxide + 2-Decaprenyl-6-methoxyphenol  (mitochondrion)

251. Ubiquinone Biosynthesis Monooxgenase Coq6 (Spleen_COQ6m)
   Oxygen + 2-Decaprenyl-6-methoxyphenol -> Water + "2-Decaprenyl-6-methoxy-1,4-benzoquinone"  (mitochondrion)
   Genes: COQ6 or COQ6

252. Ubiquinone Biosynthesis Methyltransferase Coq5 (Spleen_COQ5m)
   S-Adenosylmethionine + "2-Decaprenyl-6-methoxy-1,4-benzoquinone" -> Hydrogen Ion + S-Adenosylhomocysteine + "2-Decaprenyl-6-methoxy-3-methyl-1,4-benzoquinone"  (mitochondrion)

253. Ubiquinone Biosynthesis Coq7 (Spleen_COQ7m)
   Oxygen + Hydrogen Ion + NADPH + "2-Decaprenyl-6-methoxy-3-methyl-1,4-benzoquinone" -> Water + NADP + "2-Decaprenyl-5-Hydroxy-6-Methoxy-3-Methyl-1,4-Benzoquinone"  (mitochondrion)
   Genes: COQ7

254. Methyltransferase Coq3 (Spleen_COQ3m)
   S-Adenosylmethionine + "2-Decaprenyl-5-Hydroxy-6-Methoxy-3-Methyl-1,4-Benzoquinone" -> Hydrogen Ion + S-Adenosylhomocysteine + Ubiquinone-1  (mitochondrion)
   Genes: COQ3

255. 3- (4-Hydroxyphenyl-)Lactate Formation (Spleen_34HPLFM), EC 1.1.1.222, 1.1.1.237
   Hydrogen Ion + NADH + 4-Hydroxyphenylpyruvic acid -> NAD + Hydroxyphenyllactic acid  (mitochondrion)

256. 4-Hydroxycinnamate Formation (Spleen_T4HCINNMFM), EC 4.2.1.-
   Hydroxyphenyllactic acid -> Water + 4-Hydroxycinnamic acid  (mitochondrion)

257. P-Coumaroyl Coenzyme A Formation (Spleen_COUCOAFm), EC 6.2.1.12
   Coenzyme A + Adenosine triphosphate + 4-Hydroxycinnamic acid -> P-Coumaroyl Coenzyme A + Adenosine monophosphate + Pyrophosphate  (mitochondrion)

258. 4-Hydroxybenzoyl Coenzyme A Formation (Spleen_4HBZCOAFm)
   Water + NAD + Coenzyme A + P-Coumaroyl Coenzyme A -> Hydrogen Ion + NADH + 4-hydroxybenzoyl-CoA + Acetyl-CoA  (mitochondrion)

259. 4-Hydroxybenzoate Formation (Spleen_4HBZFm), EC 3.1.2.23
   Water + 4-hydroxybenzoyl-CoA -> Hydrogen Ion + Coenzyme A + 4-Hydroxybenzoic acid  (mitochondrion)

260. Hydroxybenzoate Decaprenyltransferase (Spleen_HBZOPT10m), EC 2.5.1.39
   4-Hydroxybenzoic acid + All Trans Decaprenyl Diphosphate -> 3-Decaprenyl-4-Hydroxybenzoate + Pyrophosphate  (mitochondrion)
   Genes: COQ2

261. Hydroxylation of 3-Decaprenyl-4-Hydroxybenzoate (NADH) (Spleen_3DPHBH1)
   Oxygen + Hydrogen Ion + NADH + 3-Decaprenyl-4-Hydroxybenzoate -> Water + NAD + "3,4-dihydroxy-5-all-trans-decaprenylbenzoate"  (mitochondrion)

262. 3- (4-Hydroxyphenyl-)Lactate Formation (Brain_34HPLFM), EC 1.1.1.222, 1.1.1.237
   Hydrogen Ion + NADH + 4-Hydroxyphenylpyruvic acid -> NAD + Hydroxyphenyllactic acid  (mitochondrion)

263. 4-Hydroxycinnamate Formation (Brain_T4HCINNMFM), EC 4.2.1.-
   Hydroxyphenyllactic acid -> Water + 4-Hydroxycinnamic acid  (mitochondrion)

264. P-Coumaroyl Coenzyme A Formation (Brain_COUCOAFm), EC 6.2.1.12
   Coenzyme A + Adenosine triphosphate + 4-Hydroxycinnamic acid -> P-Coumaroyl Coenzyme A + Adenosine monophosphate + Pyrophosphate  (mitochondrion)

265. 4-Hydroxybenzoyl Coenzyme A Formation (Brain_4HBZCOAFm)
   Water + NAD + Coenzyme A + P-Coumaroyl Coenzyme A -> Hydrogen Ion + NADH + 4-hydroxybenzoyl-CoA + Acetyl-CoA  (mitochondrion)

266. 4-Hydroxybenzoate Formation (Brain_4HBZFm), EC 3.1.2.23
   Water + 4-hydroxybenzoyl-CoA -> Hydrogen Ion + Coenzyme A + 4-Hydroxybenzoic acid  (mitochondrion)

267. Hydroxybenzoate Decaprenyltransferase (Brain_HBZOPT10m), EC 2.5.1.39
   4-Hydroxybenzoic acid + All Trans Decaprenyl Diphosphate -> 3-Decaprenyl-4-Hydroxybenzoate + Pyrophosphate  (mitochondrion)
   Genes: COQ2

268. Hydroxylation of 3-Decaprenyl-4-Hydroxybenzoate (NADH) (Brain_3DPHBH1)
   Oxygen + Hydrogen Ion + NADH + 3-Decaprenyl-4-Hydroxybenzoate -> Water + NAD + "3,4-dihydroxy-5-all-trans-decaprenylbenzoate"  (mitochondrion)

269. Dihydroxydecaprenylbenzoate Methyltransferase (Brain_DHDPBMTm)
   "3,4-dihydroxy-5-all-trans-decaprenylbenzoate" + S-Adenosylmethionine -> Hydrogen Ion + S-Adenosylhomocysteine + 3-methoxy-4-hydroxy-5-all-trans-decaprenylbenzoate  (mitochondrion)
   Genes: COQ3

270. 3-Decaprenyl-4-Hydroxy-5-Methoxybenzoate Decarboxylation (Brain_DPHMBDCm), EC 4.1.1.-
   Hydrogen Ion + 3-methoxy-4-hydroxy-5-all-trans-decaprenylbenzoate -> Carbon dioxide + 2-Decaprenyl-6-methoxyphenol  (mitochondrion)

271. Ubiquinone Biosynthesis Monooxgenase Coq6 (Brain_COQ6m)
   Oxygen + 2-Decaprenyl-6-methoxyphenol -> Water + "2-Decaprenyl-6-methoxy-1,4-benzoquinone"  (mitochondrion)
   Genes: COQ6 or COQ6

272. Ubiquinone Biosynthesis Methyltransferase Coq5 (Brain_COQ5m)
   S-Adenosylmethionine + "2-Decaprenyl-6-methoxy-1,4-benzoquinone" -> Hydrogen Ion + S-Adenosylhomocysteine + "2-Decaprenyl-6-methoxy-3-methyl-1,4-benzoquinone"  (mitochondrion)

273. Ubiquinone Biosynthesis Coq7 (Brain_COQ7m)
   Oxygen + Hydrogen Ion + NADPH + "2-Decaprenyl-6-methoxy-3-methyl-1,4-benzoquinone" -> Water + NADP + "2-Decaprenyl-5-Hydroxy-6-Methoxy-3-Methyl-1,4-Benzoquinone"  (mitochondrion)
   Genes: COQ7

274. Methyltransferase Coq3 (Brain_COQ3m)
   S-Adenosylmethionine + "2-Decaprenyl-5-Hydroxy-6-Methoxy-3-Methyl-1,4-Benzoquinone" -> Hydrogen Ion + S-Adenosylhomocysteine + Ubiquinone-1  (mitochondrion)
   Genes: COQ3

275. Hydroxylation of 3-Decaprenyl-4-Hydroxybenzoate (NADPH) (Brain_3DPHBH2)
   Oxygen + Hydrogen Ion + NADPH + 3-Decaprenyl-4-Hydroxybenzoate -> Water + NADP + "3,4-dihydroxy-5-all-trans-decaprenylbenzoate"  (mitochondrion)

276. 3- (4-Hydroxyphenyl-)Lactate Formation (Adipocytes_34HPLFM), EC 1.1.1.222, 1.1.1.237
   Hydrogen Ion + NADH + 4-Hydroxyphenylpyruvic acid -> NAD + Hydroxyphenyllactic acid  (mitochondrion)

277. 4-Hydroxycinnamate Formation (Adipocytes_T4HCINNMFM), EC 4.2.1.-
   Hydroxyphenyllactic acid -> Water + 4-Hydroxycinnamic acid  (mitochondrion)

278. P-Coumaroyl Coenzyme A Formation (Adipocytes_COUCOAFm), EC 6.2.1.12
   Coenzyme A + Adenosine triphosphate + 4-Hydroxycinnamic acid -> P-Coumaroyl Coenzyme A + Adenosine monophosphate + Pyrophosphate  (mitochondrion)

279. 4-Hydroxybenzoyl Coenzyme A Formation (Adipocytes_4HBZCOAFm)
   Water + NAD + Coenzyme A + P-Coumaroyl Coenzyme A -> Hydrogen Ion + NADH + 4-hydroxybenzoyl-CoA + Acetyl-CoA  (mitochondrion)

280. 4-Hydroxybenzoate Formation (Adipocytes_4HBZFm), EC 3.1.2.23
   Water + 4-hydroxybenzoyl-CoA -> Hydrogen Ion + Coenzyme A + 4-Hydroxybenzoic acid  (mitochondrion)

281. Hydroxybenzoate Decaprenyltransferase (Adipocytes_HBZOPT10m), EC 2.5.1.39
   4-Hydroxybenzoic acid + All Trans Decaprenyl Diphosphate -> 3-Decaprenyl-4-Hydroxybenzoate + Pyrophosphate  (mitochondrion)
   Genes: COQ2

282. Hydroxylation of 3-Decaprenyl-4-Hydroxybenzoate (NADH) (Adipocytes_3DPHBH1)
   Oxygen + Hydrogen Ion + NADH + 3-Decaprenyl-4-Hydroxybenzoate -> Water + NAD + "3,4-dihydroxy-5-all-trans-decaprenylbenzoate"  (mitochondrion)

283. Dihydroxydecaprenylbenzoate Methyltransferase (Adipocytes_DHDPBMTm)
   "3,4-dihydroxy-5-all-trans-decaprenylbenzoate" + S-Adenosylmethionine -> Hydrogen Ion + S-Adenosylhomocysteine + 3-methoxy-4-hydroxy-5-all-trans-decaprenylbenzoate  (mitochondrion)
   Genes: COQ3

284. 3-Decaprenyl-4-Hydroxy-5-Methoxybenzoate Decarboxylation (Adipocytes_DPHMBDCm), EC 4.1.1.-
   Hydrogen Ion + 3-methoxy-4-hydroxy-5-all-trans-decaprenylbenzoate -> Carbon dioxide + 2-Decaprenyl-6-methoxyphenol  (mitochondrion)

285. Ubiquinone Biosynthesis Monooxgenase Coq6 (Adipocytes_COQ6m)
   Oxygen + 2-Decaprenyl-6-methoxyphenol -> Water + "2-Decaprenyl-6-methoxy-1,4-benzoquinone"  (mitochondrion)
   Genes: COQ6 or COQ6

286. Ubiquinone Biosynthesis Methyltransferase Coq5 (Adipocytes_COQ5m)
   S-Adenosylmethionine + "2-Decaprenyl-6-methoxy-1,4-benzoquinone" -> Hydrogen Ion + S-Adenosylhomocysteine + "2-Decaprenyl-6-methoxy-3-methyl-1,4-benzoquinone"  (mitochondrion)

287. Ubiquinone Biosynthesis Coq7 (Adipocytes_COQ7m)
   Oxygen + Hydrogen Ion + NADPH + "2-Decaprenyl-6-methoxy-3-methyl-1,4-benzoquinone" -> Water + NADP + "2-Decaprenyl-5-Hydroxy-6-Methoxy-3-Methyl-1,4-Benzoquinone"  (mitochondrion)
   Genes: COQ7

288. Methyltransferase Coq3 (Adipocytes_COQ3m)
   S-Adenosylmethionine + "2-Decaprenyl-5-Hydroxy-6-Methoxy-3-Methyl-1,4-Benzoquinone" -> Hydrogen Ion + S-Adenosylhomocysteine + Ubiquinone-1  (mitochondrion)
   Genes: COQ3

289. Hydroxylation of 3-Decaprenyl-4-Hydroxybenzoate (NADPH) (Adipocytes_3DPHBH2)
   Oxygen + Hydrogen Ion + NADPH + 3-Decaprenyl-4-Hydroxybenzoate -> Water + NADP + "3,4-dihydroxy-5-all-trans-decaprenylbenzoate"  (mitochondrion)

290. 3- (4-Hydroxyphenyl-)Lactate Formation (Heart_34HPLFM), EC 1.1.1.222, 1.1.1.237
   Hydrogen Ion + NADH + 4-Hydroxyphenylpyruvic acid -> NAD + Hydroxyphenyllactic acid  (mitochondrion)

291. 4-Hydroxycinnamate Formation (Heart_T4HCINNMFM), EC 4.2.1.-
   Hydroxyphenyllactic acid -> Water + 4-Hydroxycinnamic acid  (mitochondrion)

292. P-Coumaroyl Coenzyme A Formation (Heart_COUCOAFm), EC 6.2.1.12
   Coenzyme A + Adenosine triphosphate + 4-Hydroxycinnamic acid -> P-Coumaroyl Coenzyme A + Adenosine monophosphate + Pyrophosphate  (mitochondrion)

293. 4-Hydroxybenzoyl Coenzyme A Formation (Heart_4HBZCOAFm)
   Water + NAD + Coenzyme A + P-Coumaroyl Coenzyme A -> Hydrogen Ion + NADH + 4-hydroxybenzoyl-CoA + Acetyl-CoA  (mitochondrion)

294. 4-Hydroxybenzoate Formation (Heart_4HBZFm), EC 3.1.2.23
   Water + 4-hydroxybenzoyl-CoA -> Hydrogen Ion + Coenzyme A + 4-Hydroxybenzoic acid  (mitochondrion)

295. Hydroxybenzoate Decaprenyltransferase (Heart_HBZOPT10m), EC 2.5.1.39
   4-Hydroxybenzoic acid + All Trans Decaprenyl Diphosphate -> 3-Decaprenyl-4-Hydroxybenzoate + Pyrophosphate  (mitochondrion)
   Genes: COQ2

296. Hydroxylation of 3-Decaprenyl-4-Hydroxybenzoate (NADH) (Heart_3DPHBH1)
   Oxygen + Hydrogen Ion + NADH + 3-Decaprenyl-4-Hydroxybenzoate -> Water + NAD + "3,4-dihydroxy-5-all-trans-decaprenylbenzoate"  (mitochondrion)

297. Dihydroxydecaprenylbenzoate Methyltransferase (Heart_DHDPBMTm)
   "3,4-dihydroxy-5-all-trans-decaprenylbenzoate" + S-Adenosylmethionine -> Hydrogen Ion + S-Adenosylhomocysteine + 3-methoxy-4-hydroxy-5-all-trans-decaprenylbenzoate  (mitochondrion)
   Genes: COQ3

298. 3-Decaprenyl-4-Hydroxy-5-Methoxybenzoate Decarboxylation (Heart_DPHMBDCm), EC 4.1.1.-
   Hydrogen Ion + 3-methoxy-4-hydroxy-5-all-trans-decaprenylbenzoate -> Carbon dioxide + 2-Decaprenyl-6-methoxyphenol  (mitochondrion)

299. Ubiquinone Biosynthesis Monooxgenase Coq6 (Heart_COQ6m)
   Oxygen + 2-Decaprenyl-6-methoxyphenol -> Water + "2-Decaprenyl-6-methoxy-1,4-benzoquinone"  (mitochondrion)
   Genes: COQ6 or COQ6

300. Ubiquinone Biosynthesis Methyltransferase Coq5 (Heart_COQ5m)
   S-Adenosylmethionine + "2-Decaprenyl-6-methoxy-1,4-benzoquinone" -> Hydrogen Ion + S-Adenosylhomocysteine + "2-Decaprenyl-6-methoxy-3-methyl-1,4-benzoquinone"  (mitochondrion)

301. Ubiquinone Biosynthesis Coq7 (Heart_COQ7m)
   Oxygen + Hydrogen Ion + NADPH + "2-Decaprenyl-6-methoxy-3-methyl-1,4-benzoquinone" -> Water + NADP + "2-Decaprenyl-5-Hydroxy-6-Methoxy-3-Methyl-1,4-Benzoquinone"  (mitochondrion)
   Genes: COQ7

302. Methyltransferase Coq3 (Heart_COQ3m)
   S-Adenosylmethionine + "2-Decaprenyl-5-Hydroxy-6-Methoxy-3-Methyl-1,4-Benzoquinone" -> Hydrogen Ion + S-Adenosylhomocysteine + Ubiquinone-1  (mitochondrion)
   Genes: COQ3

303. 3- (4-Hydroxyphenyl-)Lactate Formation (CD4Tcells_34HPLFM), EC 1.1.1.222, 1.1.1.237
   Hydrogen Ion + NADH + 4-Hydroxyphenylpyruvic acid -> NAD + Hydroxyphenyllactic acid  (mitochondrion)

304. 4-Hydroxycinnamate Formation (CD4Tcells_T4HCINNMFM), EC 4.2.1.-
   Hydroxyphenyllactic acid -> Water + 4-Hydroxycinnamic acid  (mitochondrion)

305. P-Coumaroyl Coenzyme A Formation (CD4Tcells_COUCOAFm), EC 6.2.1.12
   Coenzyme A + Adenosine triphosphate + 4-Hydroxycinnamic acid -> P-Coumaroyl Coenzyme A + Adenosine monophosphate + Pyrophosphate  (mitochondrion)

306. 4-Hydroxybenzoyl Coenzyme A Formation (CD4Tcells_4HBZCOAFm)
   Water + NAD + Coenzyme A + P-Coumaroyl Coenzyme A -> Hydrogen Ion + NADH + 4-hydroxybenzoyl-CoA + Acetyl-CoA  (mitochondrion)

307. 4-Hydroxybenzoate Formation (CD4Tcells_4HBZFm), EC 3.1.2.23
   Water + 4-hydroxybenzoyl-CoA -> Hydrogen Ion + Coenzyme A + 4-Hydroxybenzoic acid  (mitochondrion)

308. Hydroxybenzoate Decaprenyltransferase (CD4Tcells_HBZOPT10m), EC 2.5.1.39
   4-Hydroxybenzoic acid + All Trans Decaprenyl Diphosphate -> 3-Decaprenyl-4-Hydroxybenzoate + Pyrophosphate  (mitochondrion)
   Genes: COQ2

309. Hydroxylation of 3-Decaprenyl-4-Hydroxybenzoate (NADH) (CD4Tcells_3DPHBH1)
   Oxygen + Hydrogen Ion + NADH + 3-Decaprenyl-4-Hydroxybenzoate -> Water + NAD + "3,4-dihydroxy-5-all-trans-decaprenylbenzoate"  (mitochondrion)

310. Dihydroxydecaprenylbenzoate Methyltransferase (CD4Tcells_DHDPBMTm)
   "3,4-dihydroxy-5-all-trans-decaprenylbenzoate" + S-Adenosylmethionine -> Hydrogen Ion + S-Adenosylhomocysteine + 3-methoxy-4-hydroxy-5-all-trans-decaprenylbenzoate  (mitochondrion)
   Genes: COQ3

311. 3-Decaprenyl-4-Hydroxy-5-Methoxybenzoate Decarboxylation (CD4Tcells_DPHMBDCm), EC 4.1.1.-
   Hydrogen Ion + 3-methoxy-4-hydroxy-5-all-trans-decaprenylbenzoate -> Carbon dioxide + 2-Decaprenyl-6-methoxyphenol  (mitochondrion)

312. Ubiquinone Biosynthesis Monooxgenase Coq6 (CD4Tcells_COQ6m)
   Oxygen + 2-Decaprenyl-6-methoxyphenol -> Water + "2-Decaprenyl-6-methoxy-1,4-benzoquinone"  (mitochondrion)
   Genes: COQ6 or COQ6

313. Ubiquinone Biosynthesis Methyltransferase Coq5 (CD4Tcells_COQ5m)
   S-Adenosylmethionine + "2-Decaprenyl-6-methoxy-1,4-benzoquinone" -> Hydrogen Ion + S-Adenosylhomocysteine + "2-Decaprenyl-6-methoxy-3-methyl-1,4-benzoquinone"  (mitochondrion)

314. Ubiquinone Biosynthesis Coq7 (CD4Tcells_COQ7m)
   Oxygen + Hydrogen Ion + NADPH + "2-Decaprenyl-6-methoxy-3-methyl-1,4-benzoquinone" -> Water + NADP + "2-Decaprenyl-5-Hydroxy-6-Methoxy-3-Methyl-1,4-Benzoquinone"  (mitochondrion)
   Genes: COQ7

315. Methyltransferase Coq3 (CD4Tcells_COQ3m)
   S-Adenosylmethionine + "2-Decaprenyl-5-Hydroxy-6-Methoxy-3-Methyl-1,4-Benzoquinone" -> Hydrogen Ion + S-Adenosylhomocysteine + Ubiquinone-1  (mitochondrion)
   Genes: COQ3

316. Hydroxylation of 3-Decaprenyl-4-Hydroxybenzoate (NADPH) (CD4Tcells_3DPHBH2)
   Oxygen + Hydrogen Ion + NADPH + 3-Decaprenyl-4-Hydroxybenzoate -> Water + NADP + "3,4-dihydroxy-5-all-trans-decaprenylbenzoate"  (mitochondrion)